Organism: Homo sapiens
Category: Metabolic

## Description
A triglyceride (TG, triacylglycerol, TAG, or triacylglyceride) is an ester derived from glycerol and three fatty acids. Triglycerides are the main constituents of body fat in humans and other animals, as well as vegetable fat. They are also present in the blood to enable the bidirectional transference of adipose fat and blood glucose from the liver, and are a major component of human skin oils. (Wikipedia) De novo biosynthesis of triglycerides is also known as the phosphatidic acid pathway, and it is mainly associated with the liver and adipose tissue. All membrane-localized enzymes are coloured dark green in the image. First, dihydroxyacetone phosphate (or glycerone phosphate) from glycolysis is used by the cytosolic enzyme glycerol-3-phosphate dehydrogenase [NAD(+)] to synthesize sn-glycerol 3-phosphate. Second, the mitochondrial outer membrane enzyme glycerol-3-phosphate acyltransferase esterifies an acyl-group to the sn-1 position of sn-glycerol 3-phosphate to form 1-acyl-sn-glycerol 3-phosphate (lysophosphatidic acid or LPA). The next three steps are localized to the endoplasmic reticulum membrane. The enzyme 1-acyl-sn-glycerol-3-phosphate acyltransferase converts LPA into phosphatidic acid (1,2-diacyl-sn-glycerol 3-phosphate) by esterifying an acyl-group to the sn-2 position of the glycerol backbone. Next, magnesium-dependent phosphatidate phosphatase catalyzes the conversion of phosphatidic acid into diacylglycerol. Last, the enzyme diacylglycerol O-acyltransferase synthesizes triacylglycerol from diacylglycerol and a fatty acyl-CoA.

## Reactions and transport
1. NADH + Dihydroxyacetone phosphate + Hydrogen Ion => NAD + Glycerol 3-phosphate; catalyst: Glycerol-3-phosphate dehydrogenase [NAD(+)], cytoplasmic (GPD1)
2. Docosanoyl-CoA + Glycerol 3-phosphate => Coenzyme A + LPA(22:0/0:0); catalyst: Glycerol-3-phosphate acyltransferase 1, mitochondrial (GPAM)
3. Isononadecanoyl-CoA + LPA(22:0/0:0) => Coenzyme A + PA(22:0/i-19:0); catalyst: 1-acyl-sn-glycerol-3-phosphate acyltransferase alpha (AGPAT1)
4. Water + PA(22:0/i-19:0) => DG(22:0/i-19:0/0:0) + Phosphate; catalyst: Phosphatidate phosphatase LPIN1 (LPIN1)
5. Isotetradecanoyl-CoA + DG(22:0/i-19:0/0:0) => Coenzyme A + TG(22:0/i-19:0/i-14:0); catalyst: Diacylglycerol O-acyltransferase 1 (DGAT1)

## Linked pathways
Glycolysis via Dihydroxyacetone phosphate

## Proteins
Glycerol-3-phosphate acyltransferase 1, mitochondrial (GPAM, Q9HCL2); Glycerol-3-phosphate dehydrogenase [NAD(+)], cytoplasmic (GPD1, P21695); 1-acyl-sn-glycerol-3-phosphate acyltransferase alpha (AGPAT1, Q99943); Diacylglycerol O-acyltransferase 1 (DGAT1, O75907); Phosphatidate phosphatase LPIN1 (LPIN1, Q14693)

## Metabolites
Coenzyme A; DG(22:0/i-19:0/0:0); Dihydroxyacetone phosphate; Docosanoyl-CoA; Glycerol 3-phosphate; Hydrogen Ion; Isononadecanoyl-CoA; Isotetradecanoyl-CoA; LPA(22:0/0:0); NAD; NADH; PA(22:0/i-19:0); Phosphate; TG(22:0/i-19:0/i-14:0); Water

## References
PMID 18238778, PMID 21873652, PMID 16214399, PMID 8944226, PMID 24549054, PMID 7772607, PMID 14702039, PMID 17974005

Pathway: De Novo Triacylglycerol Biosynthesis TG(22:0/i-19:0/i-14:0) (SMP0036701, PW037603)